Pathway: Lipoarabinomannan (LAM) biosynthesis - Mycobacterium tuberculosis variant bovis BCG Tokyo 172
KEGG pathway mbt00571
Organism: Mycobacterium tuberculosis variant bovis BCG Tokyo 172 (Prokaryotes > Bacteria > Actinomycetota > Mycobacterium)
Genes are placed on KEGG's reference pathway by orthology. The organism may not use every step.
Class: Metabolism > Glycan biosynthesis and metabolism

Reactions
  Tetraacylated phosphatidyl-myo-inositol dimannoside => Tetraacylated phosphatidyl-myo-inositol trimannoside. GDP-D-mannose + Tetraacylated phosphatidyl-myo-inositol dimannoside <=> GDP + Tetraacylated phosphatidyl-myo-inositol trimannoside (R11995, EC 2.4.1.-). Catalysed by alpha-1,6-mannosyltransferase: JTY_1770.
  beta-D-Mannosylphosphodecaprenol + Triacylated phosphatidyl-myo-inositol tetramannoside => Triacylated phosphatidyl-myo-inositol pentamannoside. beta-D-Mannosylphosphodecaprenol + Triacylated phosphatidyl-myo-inositol tetramannoside <=> Decaprenol phosphate + Triacylated phosphatidyl-myo-inositol pentamannoside (R11997, EC 2.4.1.-). Catalysed by alpha-1,2-mannosyltransferase: pimE (JTY_1193).
  beta-D-Mannosylphosphodecaprenol + Tetraacylated phosphatidyl-myo-inositol tetramannoside => Tetraacylated phosphatidyl-myo-inositol pentamannoside. beta-D-Mannosylphosphodecaprenol + Tetraacylated phosphatidyl-myo-inositol tetramannoside <=> Decaprenol phosphate + Tetraacylated phosphatidyl-myo-inositol pentamannoside (R11998, EC 2.4.1.-). Catalysed by alpha-1,2-mannosyltransferase: pimE.
  GDP-D-mannose + 1-Phosphatidyl-D-myo-inositol => Phosphatidyl-myo-inositol monomannoside. GDP-D-mannose + 1-Phosphatidyl-D-myo-inositol <=> GDP + Phosphatidyl-myo-inositol monomannoside (R12038, EC 2.4.1.345). Catalysed by phosphatidyl-myo-inositol alpha-mannosyltransferase: pimA (JTY_2629).
  Phosphatidyl-myo-inositol monomannoside => Triacylated phosphatidyl-myo-inositol monomannoside. Acyl-CoA + Phosphatidyl-myo-inositol monomannoside <=> CoA + Triacylated phosphatidyl-myo-inositol monomannoside (R12039, EC 2.3.1.265). Catalysed by phosphatidylinositol dimannoside acyltransferase: JTY_2630.
  Triacylated phosphatidyl-myo-inositol monomannoside => Triacylated phosphatidyl-myo-inositol dimannoside. GDP-D-mannose + Triacylated phosphatidyl-myo-inositol monomannoside <=> GDP + Triacylated phosphatidyl-myo-inositol dimannoside (R12041, EC 2.4.1.346). Catalysed by phosphatidyl-myo-inositol dimannoside synthase: JTY_2198.
  Triacylated phosphatidyl-myo-inositol dimannoside => Triacylated phosphatidyl-myo-inositol trimannoside. GDP-D-mannose + Triacylated phosphatidyl-myo-inositol dimannoside <=> GDP + Triacylated phosphatidyl-myo-inositol trimannoside (R11994, EC 2.4.1.-). Catalysed by alpha-1,6-mannosyltransferase: JTY_1770.
  Phosphatidyl-myo-inositol monomannoside => Phosphatidyl-myo-inositol dimannoside. GDP-D-mannose + Phosphatidyl-myo-inositol monomannoside <=> GDP + Phosphatidyl-myo-inositol dimannoside (R12040, EC 2.4.1.346). Catalysed by phosphatidyl-myo-inositol dimannoside synthase: JTY_2198.
  Phosphatidyl-myo-inositol dimannoside => Triacylated phosphatidyl-myo-inositol dimannoside. Acyl-CoA + Phosphatidyl-myo-inositol dimannoside <=> CoA + Triacylated phosphatidyl-myo-inositol dimannoside (R12042, EC 2.3.1.265). Catalysed by phosphatidylinositol dimannoside acyltransferase: JTY_2630.

Other genes on the map
  JTY_1648: hypothetical membrane protein [K14340; EC 2.4.1.-]
  JTY_2183: putative transmembrane protein [K14337; EC 2.4.1.-]
  JTY_1495: putative transmembrane protein [K14339; EC 2.4.1.-]
  JTY_2190: putative integral membrane protein [K13671; EC 2.4.1.-]
  embC (JTY_3857): integral membrane indolylacetylinositol arabinosyltransferase [K11387; EC 2.4.2.-]
  JTY_3869: putative transmembrane protein [K13687; EC 2.4.2.-]
  JTY_2680: putative transmembrane protein [K16647; EC 2.4.2.47]
  JTY_0242: putative transmembrane protein [K16648; EC 2.4.2.-]
  JTY_0555: putative integral membrane protein [K23176]
